One subsystem of 2702.105 (emmamglass/Gardnerella_Pangenome), a genome-scale metabolic model of Gardnerella vaginalis: 3 reactions and 3 genes.
The model file names no subsystems; reactions are grouped by the subsystem or pathway that their identifiers have in BiGG, VMH, KEGG or MetaCyc, so a group may be only a fragment of its pathway.
The model names genes by KEGG entries, such as sff:FOB90_08355. These are probably homologs, not this organism's own genes.

1. Acetyl-CoA:aralkylamine N-acetyltransferase, EC 2.3.1.87
   Serotonin + Acetyl-CoA => N-Acetylserotonin + CoA + H+  (cytosol)
   Genes: sff:FOB90_08355

2. L-Tryptophan:oxygen 2-oxidoreductase(decarboxylating), EC 1.13.12.3
   O2 + L-Tryptophan => Indole-3-acetamide + H2O + CO2  (cytosol)

3. Indole Acetamide Hydrolase, EC 3.5.1.4
   Indole-3-acetamide + H2O => Indoleacetate + NH3  (cytosol)
   Genes: vei:Veis_0353 or lagg:B0E33_10030

Genes: sff:FOB90_08355, vei:Veis_0353, lagg:B0E33_10030

Subsystem: Tryptophan metabolism